S-methyl-5-thio-alpha-D-ribose 1-phosphate degradation I in an organism or community that the file does not name
Subsystem of Ectocarpus_Saccharina_orthofinder (natJimenez/eukaryo_methods), a genome-scale metabolic model of an organism or community that the file does not name. It holds 3 reactions and 2 genes.

1. 5-methylthioribose-1-phosphate isomerase
   S-(methyl-5-thio-α-D-ribose 1-phosphate => 5-(methylthio)ribulose 1-phosphate  (cytosol)
   Genes: CBJ48521.1

2. methylthioribulose 1-phosphate dehydratase
   5-(methylthio)ribulose 1-phosphate => 5-(methylsulfanyl)-2,3-dioxopentyl 1-phosphate + H2O  (cytosol)
   Genes: CBJ26428.1

3. acireductone dioxygenase [iron(II)-requiring]
   1,2-dihydroxy-5-(methylsulfanyl)pent-1-en-3-one + oxygen => H+ + 4-(methylsulfanyl)-2-oxobutanoate + formate  (cytosol)
   Genes: CBJ26428.1